Glycolysis / Gluconeogenesis in Bacteroides barnesiae DSM 18169 JCM 13652
Subsystem of EMBL GEMs Bacteroides barnesiae DSM 18169 JCM 13652, a genome-scale metabolic model of Bacteroides barnesiae DSM 18169 JCM 13652. It holds 16 reactions and 25 genes.
The model file names no subsystems; reactions are grouped by the subsystem or pathway that their identifiers have in BiGG, VMH, KEGG or MetaCyc, so a group may be only a fragment of its pathway.

reaction | equation | compartment | EC | gene rule | PMID
Alcohol dehydrogenase (ethanol, NADP) | Ethanol + NADP+ <=> Acetaldehyde + H+ + NADPH | cytosol | 1.1.1.1, 1.1.1.184, 1.1.1.2 | C510_RS0108395 [WP_018710902_1] or WP_026320233.1 | -
Enolase | D-Glycerate 2-phosphate <=> H2O + Phosphoenolpyruvate | cytosol | 4.2.1.11 | eno [WP_018711446_1] | -
Pyruvate kinase | ADP + H+ + Phosphoenolpyruvate => ATP + Pyruvate | cytosol | 2.7.1.40 | pyk [WP_018710165_1] or fabF [WP_018710209_1] | -
Glycine-cleavage complex | NAD+ + Dihydrolipolprotein => H+ + NADH + Lipoylprotein | cytosol | 1.8.1.4 | lpdA [WP_018710249_1] | -
Glycogen phosphorylase | Glycogen + Phosphate => D-Glucose 1-phosphate | cytosol | - | C510_RS0108800 [WP_018710977_1] or glgP [WP_025892392_1] | -
Phosphoglycerate mutase | D-Glycerate 2-phosphate <=> 3-Phospho-D-glycerate | cytosol | 5.4.2.12 | C510_RS0107800 [WP_018710785_1] or C510_RS0112525 [WP_018711687_1] or gpmI [WP_025892251_1] or C510_RS0102005 [WP_026320069_1] | -
Phosphoglycerate kinase | 3-Phospho-D-glycerate + ATP <=> 3-Phospho-D-glyceroyl phosphate + ADP | cytosol | 2.7.2.3 | C510_RS0101660 [WP_018709600_1] | -
Glyceraldehyde-3-phosphate dehydrogenase | Glyceraldehyde 3-phosphate + NAD+ + Phosphate <=> 3-Phospho-D-glyceroyl phosphate + H+ + NADH | cytosol | 1.2.1.59 | gap [WP_018710983_1] | -
Fructose-bisphosphate aldolase | D-Fructose 1,6-bisphosphate <=> Dihydroxyacetone phosphate + Glyceraldehyde 3-phosphate | cytosol | 4.1.2.13 | C510_RS0112345 [WP_022340627_1] | -
Triose-phosphate isomerase | Dihydroxyacetone phosphate <=> Glyceraldehyde 3-phosphate | cytosol | 5.3.1.1 | C510_RS0101660 [WP_018709600_1] or tpiA [WP_018710740_1] | -
Fructose-bisphosphatase | D-Fructose 1,6-bisphosphate + H2O => D-Fructose 6-phosphate + Phosphate | cytosol | 3.1.3.11 | C510_RS0105195 [WP_018710275_1] or C510_RS0108765 [WP_018710971_1] | -
Phosphofructokinase | ATP + D-Fructose 6-phosphate => ADP + D-Fructose 1,6-bisphosphate + H+ | cytosol | 2.7.1.11 | C510_RS0104870 [WP_018710214_1] or pfkA [WP_018711224_1] | -
Phosphofructokinase (ppi-dependent | D-Fructose 6-phosphate + Diphosphate => D-Fructose 1,6-bisphosphate + H+ + Phosphate | cytosol | 2.7.1.90 | C510_RS0100530 [WP_022340120_1] | -
Glucose-6-phosphate isomerase | D-Glucose 6-phosphate <=> D-Fructose 6-phosphate | cytosol | 5.3.1.9 | C510_RS0110825 [WP_018711363_1] | -
Glucose-6-phosphate phosphatase | D-Glucose 6-phosphate + H2O => D-Glucose + Phosphate | cytosol | 3.1.3.9 | C510_RS0109155 [WP_018711043_1] | -
Hexokinase (D-glucose:ATP) | ATP + D-Glucose => ADP + D-Glucose 6-phosphate + H+ | cytosol | 2.7.1.2 | C510_RS0108860 [WP_018710988_1] or WP_081621856.1 | -